One subsystem of Path2Models BMID000000141399, a genome-scale metabolic model of Dechloromonas aromatica (strain RCB): 13 reactions and 14 genes.
The model assigns no subsystems; reactions are grouped by the KEGG pathway of their KEGG reaction, so a group may be only a fragment of its pathway. Arrows are two-way because the pipeline did not curate directions.

1. ATP:FMN adenylyltransferase, EC 2.7.7.2
   H(+) + ATP + flavin mononucleotide ⇌ diphosphate(3-) + FAD  (intracellular)
   Genes: Daro_3047 or MetaCyc_GI5B_3120_MONOMER
   KEGG R00161

2. GTP 7,8-8,9-dihydrolase (diphosphate-forming), EC 3.5.4.25
   3 H2O + GTP ⇌ 2 H(+) + diphosphate(3-) + formate + 2,5-diamino-4-hydroxy-6-(5-phosphonatoribosylamino)pyrimidine(3-)  (intracellular)
   Genes: Daro_3737 or MetaCyc_GI5B_2678_MONOMER or MetaCyc_GI5B_3814_MONOMER
   KEGG R00425

3. 2,5-Diamino-6-hydroxy-4-(5-phosphoribosylamino)-pyrimidine 2-aminohydrolase, EC 3.5.4.26
   H(+) + H2O + 2,5-diamino-4-hydroxy-6-(5-phosphonatoribosylamino)pyrimidine(3-) ⇌ NH4(+) + 5-amino-6-(5-phospho-D-ribosylamino)uracil  (intracellular)
   Genes: Daro_0605 or MetaCyc_GI5B_622_MONOMER
   KEGG R03459

4. 5-amino-6-(5-phosphoribitylamino)uracil:NADP+ 1'-oxidoreductase, EC 1.1.1.193
   H(+) + 5-amino-6-(5-phospho-D-ribosylamino)uracil + NADPH ⇌ 5-amino-6-(5-phospho-D-ribitylamino)uracil + NADP(+)  (intracellular)
   Genes: Daro_0605 or MetaCyc_GI5B_622_MONOMER
   KEGG R03458

5. R07280, EC 3.1.3.-
   5-amino-6-(D-ribitylamino)uracil + phosphate ⇌ 5-amino-6-(5-phospho-D-ribitylamino)uracil + H2O  (intracellular)
   KEGG R07280

6. D-ribulose 5-phosphate formate-lyase (L-3,4-dihydroxybutan-2-one 4-phosphate-forming), EC 4.1.99.12
   H(+) + 1-deoxy-L-glycero-tetrulose 4-phosphate + formate ⇌ D-ribulose 5-phosphate(2-)  (intracellular)
   Genes: Daro_3737 or MetaCyc_GI5B_3814_MONOMER
   KEGG R07281

7. ATP:riboflavin 5'-phosphotransferase, EC 2.7.1.26
   H(+) + flavin mononucleotide + ADP ⇌ riboflavin + ATP  (intracellular)
   Genes: Daro_3047 or MetaCyc_GI5B_3120_MONOMER
   KEGG R00549

8. 6,7-Dimethyl-8-(1-D-ribityl)lumazine:6,7-dimethyl-8-(1-D-ribityl)lumazine 2,3-butanediyltransferase, EC 2.5.1.9
   H(+) + riboflavin + 5-amino-6-(D-ribitylamino)uracil ⇌ H(+) + 2 6,7-dimethyl-8-(1-D-ribityl)lumazine  (intracellular)
   Genes: Daro_4095 or MetaCyc_GI5B_3815_MONOMER or MetaCyc_GI5B_4174_MONOMER
   KEGG R00066

9. 5-amino-6-(D-ribitylamino)uracil butanedionetransferase, EC 2.5.1.78, 2.5.1.9
   H(+) + 6,7-dimethyl-8-(1-D-ribityl)lumazine + 2 H2O + phosphate ⇌ H(+) + 1-deoxy-L-glycero-tetrulose 4-phosphate + 5-amino-6-(D-ribitylamino)uracil  (intracellular)
   Genes: Daro_3738 or MetaCyc_GI5B_3815_MONOMER
   KEGG R04457

10. CTP:riboflavin 5'-phosphotransferase, EC 2.7.1.161
   H(+) + CDP + flavin mononucleotide ⇌ riboflavin + CTP(3-)  (intracellular)
   Genes: Daro_3047
   KEGG R08574

11. R09083, EC 1.14.99.40
   5,6-dimethylbenzimidazole + H2O + D-erythrose 4-phosphate(2-) ⇌ FMNH2 + dioxygen  (intracellular)
   Genes: Daro_0141
   KEGG R09083

12. FMNH2:NAD+ oxidoreductase, EC 1.5.1.-, 1.5.1.29, 1.5.1.39, 1.5.1.41, 1.5.1.42
   2 H(+) + NADH(2-) + flavin mononucleotide ⇌ FMNH2 + NAD(+)  (intracellular)
   Genes: MetaCyc_GI5B_374_MONOMER or MetaCyc_GI5B_1137_MONOMER
   KEGG R05705

13. GTP 8,9-hydrolase (phosphate-forming), EC 3.5.4.29
   3 H2O + GTP ⇌ 2 H(+) + 2-amino-5-formylamino-6-(1-D-ribosylamino)pyrimidin-4(3H)-one 5'-phosphate + 2 phosphate  (intracellular)
   Genes: MetaCyc_GI5B_2678_MONOMER
   KEGG R07306

Subsystem: Riboflavin metabolism